One subsystem of Recon 2.2 (macsbio/efmviz), a genome-scale metabolic model of an organism or community that the file does not name: 20 reactions and 10 genes.

- pantothenic acid => (R)-4'-phosphonatopantothenate(3-) in the cytoplasm. pantothenate kinase (EC 2.7.1.33), encoded by HGNC:15894 or HGNC:19365 or HGNC:19366 or HGNC:8598.
- (R)-4'-phosphonatopantothenate(3-) + L-cysteine => N-[(R)-4-phosphonatopantothenoyl]-L-cysteinate(3-) in the cytoplasm. phosphopantothenate-cysteine ligase (EC 6.3.2, 6.3.2.5), encoded by HGNC:25686.
- N-[(R)-4-phosphonatopantothenoyl]-L-cysteinate(3-) => pantetheine 4'-phosphate(2-) in the cytoplasm. phosphopantothenoylcysteine decarboxylase (EC 4.1.1.36), encoded by HGNC:28107.
- pantetheine 4'-phosphate(2-) => 3'-dephospho-CoA(2-) in the cytoplasm. Phosphopantetheine adenylyltransferase (EC 2.7.7.3), encoded by HGNC:29932.
- 3'-dephospho-CoA(2-) => in the cytoplasm. dephospho-CoA kinase (EC 2.7.1.24), encoded by HGNC:29932.
- 3'-dephospho-CoA(2-) => pantetheine 4'-phosphate(2-) in the cytoplasm. Dephospho-CoA nucleotidohydrolase Pantothenate and CoA biosynthesis EC:3.6.1.9, encoded by HGNC:3356 or HGNC:3358.
- pantetheine 4'-phosphate(2-) => pantetheine in the cytoplasm. ATP:pantothenate 4-phosphotransferase Pantothenate and CoA biosynthesis EC:2.7.1.33, encoded by HGNC:15894 or HGNC:19365 or HGNC:19366 or HGNC:8598.
- pantetheine => pantetheine 4'-phosphate(2-) in the cytoplasm. ATP:pantothenate 4-phosphotransferase Pantothenate and CoA biosynthesis EC:2.7.1.33, encoded by HGNC:15894 or HGNC:19365 or HGNC:19366 or HGNC:8598.
- pantetheine 4'-phosphate(2-) => 3'-dephospho-CoA(2-) in the cytoplasm. Dephospho-CoA nucleotidohydrolase Pantothenate and CoA biosynthesis EC:3.6.1.9, encoded by HGNC:3356 or HGNC:3358.
- (R)-4'-phosphonatopantothenate(3-) + L-cysteine => N-[(R)-4-phosphonatopantothenoyl]-L-cysteinate(3-) in the cytoplasm. (R)-4-Phosphopantothenate:L-cysteine ligase EC:6.3.2.5, encoded by HGNC:25686.
- pantothenic acid => (R)-4'-phosphonatopantothenate(3-) in the mitochondrion. pantothenate kinase (mitochondrial) (EC 2.7.1.33), encoded by HGNC:15894. NOTES: IT based on In Hoertnagel et al, 2003, Human Mol. genetics, 12(3), 321-327,
- pantetheine => pantetheine 4'-phosphate(2-) in the mitochondrion. ATP:pantothenate 4-phosphotransferase Pantothenate and CoA biosynthesis EC:2.7.1.33, encoded by HGNC:15894 or HGNC:19365 or HGNC:19366 or HGNC:8598.
- pantetheine 4'-phosphate(2-) => 3'-dephospho-CoA(2-) in the mitochondrion. ATP:pantetheine-4-phosphate adenylyltransferase Pantothenate and CoA biosynthesis EC:2.7.7.3, encoded by HGNC:29932.
- 3'-dephospho-CoA(2-) => in the mitochondrion. ATP:dephospho-CoA 3-phosphotransferase Pantothenate and CoA biosynthesis EC:2.7.1.24, encoded by HGNC:29932.
- pantetheine 4'-phosphate(2-) => N-[(R)-4-phosphonatopantothenoyl]-L-cysteinate(3-) in the mitochondrion. N-[(R)-4-Phosphopantothenoyl]-L-cysteine carboxy-lyase Pantothenate and CoA biosynthesis EC:4.1.1.36, encoded by HGNC:28107.
- N-[(R)-4-phosphonatopantothenoyl]-L-cysteinate(3-) => pantetheine 4'-phosphate(2-) in the mitochondrion. N-[(R)-4-Phosphopantothenoyl]-L-cysteine carboxy-lyase Pantothenate and CoA biosynthesis EC:4.1.1.36, encoded by HGNC:28107.
- N-[(R)-pantothenoyl]-L-cysteinate => pantetheine in the cytoplasm. N-((R)-Pantothenoyl)-L-cysteine carboxy-lyase Pantothenate and CoA biosynthesis EC:4.1.1.30, no gene assigned.
- 3-hydroxypropanoyl-CoA(4-) => 3-hydroxypropionate in the mitochondrion. 3-hydroxyisobutyryl-CoA hydrolase beta-Alanine metabolism / Propanoate metabolism EC:3.1.2.4, encoded by HGNC:4908.
- 3'-dephospho-CoA(2-) => pantetheine 4'-phosphate(2-) in the extracellular space. Pyrophasphatase (dephospho-CoA, extracellular) (EC 3.6.1.9), no gene assigned.
- pantetheine 4'-phosphate(2-) => pantetheine in the extracellular space. Phosphatase, Extracellular (EC 3.1.3.-), no gene assigned.

Subsystem: CoA synthesis